Omega-3 fatty acid metabolism in Homo sapiens
Subsystem of EC_HMR (SysBioChalmers/EnzymeConstrained_humanModels), a genome-scale metabolic model of Homo sapiens. It holds 19 reactions.
The model file names no subsystems; reactions are grouped by the subsystem or pathway that their identifiers have in BiGG, VMH, KEGG or MetaCyc, so a group may be only a fragment of its pathway.

1. HMR 2495 (HMR_2495)
   (7Z,10Z,13Z,16Z,19Z)-docosapentaenoyl-CoA + H+ + NADPH + O2 => (4Z,7Z,10Z,13Z,16Z,19Z)-docosahexaenoyl-CoA + 2 H2O + NADP+  (cytosol)

2. HMR_2545
   5(S)-HEPE + H2O => 5(S)-HpEPE + 2 H+  (cytosol)

3. HMR_2549
   5(S)-HpEPE => H2O + leukotriene A5  (cytosol)

4. HMR_2550
   H2O + leukotriene A5 => 5,12-dihydroxy-(6E)-LTB5  (cytosol)

5. (reversible) (HMR_2549_REV)
   H2O + leukotriene A5 => 5(S)-HpEPE  (cytosol)

6. (reversible) (HMR_2545_REV)
   5(S)-HpEPE + 2 H+ => 5(S)-HEPE + H2O  (cytosol)

7. HMR 2558 (HMR_2558)
   15(R)-HpEPE => 15(S)-HpEPE  (cytosol)

8. (reversible) (HMR_2559_REV)
   15(S)-HpEPE + 2 H+ => 15(S)-HEPE + H2O  (cytosol)

9. HMR_2559
   15(S)-HEPE + H2O => 15(S)-HpEPE + 2 H+  (cytosol)

10. HMR 2560 (HMR_2560)
   15(R)-HEPE + H2O => 15(R)-HpEPE + 2 H+  (cytosol)

11. (reversible) (HMR_2560_REV)
   15(R)-HpEPE + 2 H+ => 15(R)-HEPE + H2O  (cytosol)

12. HMR_2567
   15(R)-HEPE + H2O => 15(R)-HpEPE + 2 H+  (nucleus)

13. (reversible) (HMR_2567_REV)
   15(R)-HpEPE + 2 H+ => 15(R)-HEPE + H2O  (nucleus)

14. HMR 2571 (HMR_2571)
   15(R)-HEPE + H2O => 15(R)-HpEPE + 2 H+  (endoplasmic reticulum)

15. (reversible) (HMR_2571_REV)
   15(R)-HpEPE + 2 H+ => 15(R)-HEPE + H2O  (endoplasmic reticulum)

16. HMR_2577
   15(R)-HEPE + H2O => 15(R)-HpEPE + 2 H+  (peroxisome)

17. (reversible) (HMR_2577_REV)
   15(R)-HpEPE + 2 H+ => 15(R)-HEPE + H2O  (peroxisome)

18. HMR_2587
   5,12,18R-TriHEPE => 5,6-epoxy,(18R)-HEPE + H2O  (cytosol)

19. (reversible) (HMR_2587_REV)
   5,6-epoxy,(18R)-HEPE + H2O => 5,12,18R-TriHEPE  (cytosol)